One subsystem of NP_bin_53_pep (JianfengLiu1/Biohydrogen_GEMs_iMeta), a genome-scale metabolic model of an organism or community that the file does not name: 4 reactions and 4 genes.
The model file names no subsystems; reactions are grouped by the subsystem or pathway that their identifiers have in BiGG, VMH, KEGG or MetaCyc, so a group may be only a fragment of its pathway.

1. Dihydrodipicolinate reductase (NADH) reversible, EC 1.3.1.26
   2,3-Dihydrodipicolinate + H+ + NADH => NAD+ + 2,3,4,5-Tetrahydrodipicolinate  (cytosol)
   Genes: NP_bin_53_GM001004

2. L-2,3,4,5-tetrahydrodipicolinate N2-acetyltransferase, EC 2.3.1.-, 2.3.1.89
   Acetyl-CoA + H2O + 2,3,4,5-Tetrahydrodipicolinate <=> CoA + N-Acetyl-L-2-amino-6-oxopimelate  (cytosol)

3. E N-acetyl-L,L-diaminopimelate aminotransferase, EC 2.6.1.-
   L-Glutamate + N-Acetyl-L-2-amino-6-oxopimelate <=> 2-Oxoglutarate + N6-Acetyl-LL-2,6-diaminoheptanedioate  (cytosol)
   Genes: NP_bin_53_GM001842

4. N-acetyl-L,L-diaminopimelate deacetylase, EC 3.5.1.47
   H2O + N6-Acetyl-LL-2,6-diaminoheptanedioate <=> LL-2,6-Diaminoheptanedioate + Acetate  (cytosol)
   Genes: NP_bin_53_GM000464 or NP_bin_53_GM000600

Subsystem: Lysine biosynthesis